Glycolysis / Gluconeogenesis in Nocardia seriolae
Subsystem of KBase model GCF_001865855.1, a genome-scale metabolic model of Nocardia seriolae. It holds 21 reactions and 52 genes.
The model file names no subsystems; reactions are grouped by the subsystem or pathway that their identifiers have in BiGG, VMH, KEGG or MetaCyc, so a group may be only a fragment of its pathway.

1. GTP:oxaloacetate carboxy-lyase (adding GTP;phosphoenolpyruvate-forming), EC 4.1.1.32
   Oxaloacetate + GTP => CO2 + GDP + Phosphoenolpyruvate  (cytosol)
   Genes: NS506_RS05090 and NS506_RS18770

2. ATP:pyruvate 2-O-phosphotransferase, EC 2.7.1.40
   ATP + Pyruvate <=> ADP + Phosphoenolpyruvate + H+  (cytosol)
   Genes: NS506_RS17040

3. 2-phospho-D-glycerate hydro-lyase (phosphoenolpyruvate-forming), EC 4.2.1.11
   2-Phospho-D-glycerate <=> H2O + Phosphoenolpyruvate  (cytosol)
   Genes: NS506_RS08245

4. (S)-Lactate:NAD+ oxidoreductase, EC 1.1.1.27
   NAD + L-Lactate <=> NADH + Pyruvate + H+  (cytosol)
   Genes: NS506_RS04120

5. pyruvate:thiamin diphosphate acetaldehydetransferase (decarboxylating), EC 1.2.4.1, 2.2.1.6, 4.1.1.1
   Pyruvate + TPP + H+ => CO2 + 2-Hydroxyethyl-ThPP  (cytosol)
   Genes: NS506_RS31325 or (NS506_RS32125 and NS506_RS32130) or NS506_RS14570 or (NS506_RS15235 and NS506_RS35295 and NS506_RS35300 and NS506_RS21385 and NS506_RS15230)

6. 2-(alpha-Hydroxyethyl)thiamine diphosphate:lipoamide, EC 1.2.4.1
   Lipoamide + 2-Hydroxyethyl-ThPP <=> TPP + S-Acetyldihydrolipoamide  (cytosol)
   Genes: NS506_RS14570 or (NS506_RS15235 and NS506_RS35295 and NS506_RS35300 and NS506_RS21385 and NS506_RS15230)

7. rxn00544, EC 4.1.1.1
   TPP + Acetaldehyde <=> 2-Hydroxyethyl-ThPP  (cytosol)
   Genes: NS506_RS31325

8. acetyl-CoA:enzyme N6-(dihydrolipoyl)lysine S-acetyltransferase, EC 2.3.1.12
   Acetyl-CoA + Dihydrolipoamide <=> CoA + S-Acetyldihydrolipoamide  (cytosol)
   Genes: (NS506_RS15225 and NS506_RS35305) or NS506_RS21390

9. ATP:beta-D-glucose 6-phosphotransferase, EC 2.7.1.1, 2.7.1.2
   ATP + beta-D-Glucose <=> ADP + H+ + beta-D-Glucose 6-phosphate  (cytosol)
   Genes: NS506_RS19880

10. beta-D-Glucose 6-phosphate ketol-isomerase, EC 5.3.1.9
   beta-D-Glucose 6-phosphate <=> D-fructose-6-phosphate  (cytosol)
   Genes: NS506_RS07315

11. alpha-D-Glucose 6-phosphate ketol-isomerase, EC 5.1.3.15, 5.3.1.9
   D-glucose-6-phosphate <=> beta-D-Glucose 6-phosphate  (cytosol)
   Genes: NS506_RS07315

12. 2-Phospho-D-glycerate 2,3-phosphomutase, EC 5.4.2.1, 5.4.2.11, 5.4.2.12
   2-Phospho-D-glycerate <=> 3-Phosphoglycerate  (cytosol)
   Genes: NS506_RS00790

13. ATP:3-phospho-D-glycerate 1-phosphotransferase, EC 2.7.2.3
   ATP + 3-Phosphoglycerate <=> ADP + 1,3-Bisphospho-D-glycerate  (cytosol)
   Genes: NS506_RS20150

14. D-Glyceraldehyde-3-phosphate:NAD+ oxidoreductase(phosphorylating), EC 1.2.1.12, 1.2.1.59
   NAD + Phosphate + Glyceraldehyde3-phosphate <=> NADH + H+ + 1,3-Bisphospho-D-glycerate  (cytosol)
   Genes: NS506_RS20145

15. 3-Phospho-D-glyceroyl phosphate phosphohydrolase, EC 3.6.1.7
   H2O + 1,3-Bisphospho-D-glycerate => Phosphate + H+ + 3-Phosphoglycerate  (cytosol)
   Genes: NS506_RS31615

16. D-Glyceraldehyde-3-phosphate:NADP+ oxidoreductase(phosphorylating), EC 1.2.1.13, 1.2.1.59
   NADPH + H+ + 1,3-Bisphospho-D-glycerate => NADP + Phosphate + Glyceraldehyde3-phosphate  (cytosol)
   Genes: NS506_RS14865

17. D-glyceraldehyde-3-phosphate aldose-ketose-isomerase, EC 5.3.1.1
   Glyceraldehyde3-phosphate <=> Glycerone-phosphate  (cytosol)
   Genes: NS506_RS20155

18. Ethanol:NAD+ oxidoreductase, EC 1.1.1.1, 1.1.1.71
   NAD + Ethanol <=> NADH + H+ + Acetaldehyde  (cytosol)
   Genes: NS506_RS05455 and NS506_RS32985 and NS506_RS02775 and NS506_RS20710 and NS506_RS00990 and NS506_RS20585 and NS506_RS30255 and NS506_RS08430 and NS506_RS34700 and NS506_RS26250 and NS506_RS13720

19. Acetaldehyde:NAD+ oxidoreductase, EC 1.2.1.3, 1.2.1.5
   H2O + NAD + Acetaldehyde => NADH + Acetate + 2 H+  (cytosol)
   Genes: NS506_RS02065 and NS506_RS01660 and NS506_RS02010 and NS506_RS05355 and NS506_RS25195 and NS506_RS05095 and NS506_RS22335 and NS506_RS11385 and NS506_RS22315 and NS506_RS28640 and NS506_RS22880 and NS506_RS10295

20. Acetate:CoA ligase (AMP-forming), EC 6.2.1.1
   ATP + CoA + Acetate <=> PPi + AMP + Acetyl-CoA + H+  (cytosol)
   Genes: NS506_RS01890 and NS506_RS27985 and NS506_RS13145

21. alpha-D-Glucose 1-phosphate 1,6-phosphomutase, EC 5.4.2.2, 5.4.2.5
   Glucose-1-phosphate <=> D-glucose-6-phosphate  (cytosol)
   Genes: NS506_RS12570

Genes: NS506_RS14570, NS506_RS15235, NS506_RS35295, NS506_RS35300, NS506_RS21385, NS506_RS15230, NS506_RS31325, NS506_RS17040, NS506_RS20145, NS506_RS02065, NS506_RS01660, NS506_RS02010, NS506_RS05355, NS506_RS25195, NS506_RS05095, NS506_RS22335, NS506_RS11385, NS506_RS22315, NS506_RS28640, NS506_RS22880, NS506_RS10295, NS506_RS05090, NS506_RS18770, NS506_RS07315, NS506_RS04120, NS506_RS20155, NS506_RS15225, NS506_RS35305, NS506_RS21390, NS506_RS19880, NS506_RS20150, NS506_RS00790, NS506_RS31615, NS506_RS05455, NS506_RS32985, NS506_RS02775, NS506_RS20710, NS506_RS00990, NS506_RS20585, NS506_RS30255, NS506_RS08430, NS506_RS34700, NS506_RS26250, NS506_RS13720, NS506_RS32125, NS506_RS32130, NS506_RS08245, NS506_RS01890, NS506_RS27985, NS506_RS13145, NS506_RS14865, NS506_RS12570